Reactions with no subsystem in Lactobacillus amylolyticus DSM 11664 (part 1 of 2)
Subsystem of Lactobacillus amylolyticus DSM 11664 (Tjmoutinho/Lactobacillus), a genome-scale metabolic model of Lactobacillus amylolyticus DSM 11664. It holds 260 reactions and 172 genes.

reaction | equation | compartment | EC | gene rule | PMID
rxn10297_c: isohexadecanoyl-lipoteichoic acid synthesis (n=24), linked, unsubstituted | 24 CDPglycerol + Diglucosyl-1,2 diisohexadecanoylglycerol <=> 24 CMP + 24 H+ + Isohexadecanoyllipoteichoic acid (n=24), linked, unsubstituted | cytosol | 2.7.8.12 | 585524_._3_._peg_._1589 | -
rxn10324_c: isohexadecanoyl-lipoteichoic acid synthesis (n=24), unlinked, D-alanine substituted | 24 ATP + 24 D-Alanine + Isohexadecanoyllipoteichoic acid (n=24), linked, unsubstituted => 24 PPi + 24 AMP + 48 H+ + Isohexadecanoyllipoteichoic acid (n=24), linked, D-alanine substituted | cytosol | - | 585524_._3_._peg_._676 | -
rxn10306_c: isohexadecanoyl-lipoteichoic acid synthesis (n=24), linked, glucose substituted | 24 UDP-glucose + Isohexadecanoyllipoteichoic acid (n=24), linked, unsubstituted <=> 24 UDP + Isohexadecanoyllipoteichoic acid (n=24), linked, glucose substituted | cytosol | 2.4.1.52 | 585524_._3_._peg_._1594 | -
rxn05457_c: [Acyl-carrier-protein] acetyltransferase | CoA + Myristoyl-ACP <=> Myristoyl-CoA + ACP | cytosol | - | 585524_._3_._peg_._202 | -
rxn05459_c: stearyl-ACP:[acyl-carrier-protein] transferase | CoA + H+ + Octodecanoyl-ACP <=> strcoa + ACP | cytosol | 2.3.1.3 | 585524_._3_._peg_._202 | -
rxn05453_c: 13-methyl-tetra-decanoyl-ACP:[acyl-carrier-protein] transferase | CoA + 2 H+ + 13-methyl-tetra-decanoyl-ACP <=> fa3coa + ACP | cytosol | 2.3.1.0 | 585524_._3_._peg_._202 | -
rxn05358_c: 2-methylbutanoyl-CoA:[acyl-carrier-protein] transferase | 2-Methylbutyryl-CoA + ACP <=> CoA + H+ + 2-methylbutyryl-ACP | cytosol | 2.3.1.0 | 585524_._3_._peg_._202 | -
rxn05359_c: 4-methyl-3-oxo-hexanoyl-ACP:malonyl-[acyl-carrier-protein] C-acyltransferase (decarboxylating) | Malonyl-acyl-carrierprotein- + 2-methylbutyryl-ACP => CO2 + ACP + 4-methyl-3-oxo-hexanoyl-ACP | cytosol | 2.3.1.0 | 585524_._3_._peg_._200 and 585524_._3_._peg_._204 | -
rxn05408_c: 2-methylpropionyl-CoA:[acyl-carrier-protein] transferase | Isobutyryl-CoA + ACP <=> CoA + H+ + isobutyryl-ACP | cytosol | 2.3.1.0 | 585524_._3_._peg_._202 | -
rxn05409_c: 2-methylpropionyl-ACP:malonyl-[acyl-carrier-protein] C-acyltransferase (decarboxylating) | Malonyl-acyl-carrierprotein- + isobutyryl-ACP => CO2 + ACP + 4-methyl-3-oxo-pentanoyl-ACP | cytosol | 2.3.1.0 | 585524_._3_._peg_._200 and 585524_._3_._peg_._204 | -
rxn05452_c: 14-methyl-hexa-decanoyl-ACP:[acyl-carrier-protein] transferase | CoA + 2 H+ + 14-methyl-hexa-decanoyl-ACP <=> fa12coa + ACP | cytosol | 2.3.1.0 | 585524_._3_._peg_._202 | -
rxn10206_c: anteisoheptadecanoyl-glycerol-3-phosphate O-acyltransferase | Glycerol-3-phosphate + fa12coa => CoA + 1-anteisoheptadecanoyl-sn-glycerol 3-phosphate | cytosol | 2.3.1.15 | - | -
rxn10215_c: anteisoheptadecanoyl-1-acylglycerol-3-phosphate O-acyltransferase | fa12coa + 1-anteisoheptadecanoyl-sn-glycerol 3-phosphate => CoA + H+ + 1,2-dianteisoheptadecanoyl-sn-glycerol 3-phosphate | cytosol | 2.3.1.51 | - | -
rxn10221_c: anteisoheptadecanoyl-phosphatidate cytidylyltransferase | CTP + 1,2-dianteisoheptadecanoyl-sn-glycerol 3-phosphate <=> PPi + H+ + CDP-1,2-dianteisoheptadecanoylglycerol | cytosol | 2.7.7.41 | 585524_._3_._peg_._1401 | -
rxn10260_c: anteisoheptadecanoyl-CDPdiacylglycerol:sn-glycerol-3-phosphate 3-phosphatidyltransferase | Glycerol-3-phosphate + CDP-1,2-dianteisoheptadecanoylglycerol <=> CMP + Dianteisoheptadecanoylphosphatidylglycerophosphate | cytosol | 2.7.8.5 | 585524_._3_._peg_._1460 | -
rxn10266_c: anteisoheptadecanoyl-Phosphatidylglycerophosphate phosphohydrolase | H2O + Dianteisoheptadecanoylphosphatidylglycerophosphate => Phosphate + H+ + Dianteisoheptadecanoylphosphatidylglycerol | cytosol | 3.1.3.27 | - | -
rxn10338_c: anteisoheptadecanoyl-cardiolipin synthase | 2 Dianteisoheptadecanoylphosphatidylglycerol => Glycerol + Anteisoheptadecanoylcardiolipin (B. subtilis) | cytosol | - | - | -
rxn08669_c: Glycerophosphodiester phosphodiesterase (Glycerophosphoglycerol) | H2O + Glycerophosphoglycerol <=> H+ + Glycerol-3-phosphate + Glycerol | cytosol | 3.1.4.46 | 585524_._3_._peg_._1441 or 585524_._3_._peg_._1601 | -
rxn10262_c: isopentadecanoyl-CDPdiacylglycerol:sn-glycerol-3-phosphate 3-phosphatidyltransferase | Glycerol-3-phosphate + CDP-1,2-diisopentadecanoylglycerol <=> CMP + Diisopentadecanoylphosphatidylglycerophosphate | cytosol | 2.7.8.5 | 585524_._3_._peg_._1460 | -
rxn10263_c: anteisopentadecanoyl-CDPdiacylglycerol:sn-glycerol-3-phosphate 3-phosphatidyltransferase | Glycerol-3-phosphate + CDP-1,2-dianteisopentadecanoylglycerol <=> CMP + Dianteisopentadecanoylphosphatidylglycerophosphate | cytosol | 2.7.8.5 | 585524_._3_._peg_._1460 | -
rxn09111_c: Phosphatidylglycerol synthase (n-C16:0) | Glycerol-3-phosphate + CDP-1,2-dihexadecanoylglycerol <=> CMP + Phosphatidylglycerophosphate dihexadecanoyl | cytosol | 2.7.8.5 | 585524_._3_._peg_._1460 | -
rxn09114_c: Phosphatidylglycerol synthase (n-C18:1) | Glycerol-3-phosphate + CDP-1,2-dioctadec-11-enoylglycerol <=> CMP + Phosphatidylglycerophosphate dioctadec-11-enoyl | cytosol | 2.7.8.5 | 585524_._3_._peg_._1460 | -
rxn10264_c: isohexadecanoyl-CDPdiacylglycerol:sn-glycerol-3-phosphate 3-phosphatidyltransferase | Glycerol-3-phosphate + CDP-1,2-diisohexadecanoylglycerol <=> CMP + Diisohexadecanoylphosphatidylglycerophosphate | cytosol | 2.7.8.5 | 585524_._3_._peg_._1460 | -
rxn09113_c: Phosphatidylglycerol synthase (n-C18:0) | Glycerol-3-phosphate + CDP-1,2-dioctadecanoylglycerol <=> CMP + Phosphatidylglycerophosphate dioctadecanoyl | cytosol | 2.7.8.5 | 585524_._3_._peg_._1460 | -
rxn09110_c: Phosphatidylglycerol synthase (n-C14:1) | Glycerol-3-phosphate + CDP-1,2-ditetradec-7-enoylglycerol <=> CMP + Phosphatidylglycerophosphate ditetradec-7-enoyl | cytosol | 2.7.8.5 | 585524_._3_._peg_._1460 | -
rxn09109_c: Phosphatidylglycerol synthase (n-C14:0) | Glycerol-3-phosphate + CDP-1,2-ditetradecanoylglycerol <=> CMP + Phosphatidylglycerophosphate ditetradecanoyl | cytosol | 2.7.8.5 | 585524_._3_._peg_._1460 | -
rxn10259_c: isoheptadecanoyl-CDPdiacylglycerol:sn-glycerol-3-phosphate 3-phosphatidyltransferase | Glycerol-3-phosphate + CDP-1,2-diisoheptadecanoylglycerol <=> CMP + Diisoheptadecanoylphosphatidylglycerophosphate | cytosol | 2.7.8.5 | 585524_._3_._peg_._1460 | -
rxn10265_c: isoheptadecanoyl-Phosphatidylglycerophosphate phosphohydrolase | H2O + Diisoheptadecanoylphosphatidylglycerophosphate => Phosphate + H+ + Diisoheptadecanoylphosphatidylglycerol | cytosol | 3.1.3.27 | - | -
rxn10337_c: isoheptadecanoyl-cardiolipin synthase | 2 Diisoheptadecanoylphosphatidylglycerol => Glycerol + Isoheptadecanoylcardiolipin (B. subtilis) | cytosol | - | - | -
bio1: GramPositiveBiomass auto biomass | 41.2914 ATP + 0.00793966 NAD + 0.00793966 NADP + 0.00793966 CoA + 0.00793966 FAD + 0.00793966 Pyridoxal phosphate + 0.00793966 S-Adenosyl-L-methionine + 0.261005 L-Glutamate + 0.00793966 Heme + 0.00793966 Mn2+ + 0.409331 Glycine + 0.00793966 Zn2+ + 0.267561 L-Alanine + 0.0424026 GTP + 0.323695 L-Lysine + 0.148326 L-Aspartate + 0.00793966 GSH + 0.00793966 Sulfate + 0.193398 L-Arginine + 0.0261242 CTP + 0.261005 L-Glutamine + 0.216753 L-Serine + 0.00793966 TPP + 0.00793966 Cu2+ + 0.113498 L-Methionine + 0.0282247 UTP + 0.00793966 Ca2+ + 0.0544956 L-Tryptophan + 0.176189 L-Phenylalanine + 41.257 H+ + 0.11104 L-Tyrosine + 0.056954 L-Cysteine + 0.00793966 Tetrahydrofolate + 0.00793966 Cl- + 0.34746 L-Leucine + 0.0166098 dATP + 0.00793966 Putrescine + 0.0819482 L-Histidine + 0.161028 L-Proline + 0.148326 L-Asparagine + 0.00793966 Co2+ + 0.307716 L-Valine + 0.186842 L-Threonine + 0.00793966 Calomide + 0.00793966 10-Formyltetrahydrofolate + 0.00793966 K+ + 0.00793966 Riboflavin + 0.0102669 dGTP + 0.00793966 Mg + 0.00793966 Spermidine + 0.270429 L-Isoleucine + 0.00793966 5-Methyltetrahydrofolate + 0.0102669 dCTP + 0.0166098 TTP + 0.00793966 Siroheme + 0.00180606 Bactoprenyl diphosphate + 0.00793966 Fe2+ + 0.00793966 fe3 + 0.00180606 tcam + 0.00793966 ACP + 0.00793966 2-Demethylmenaquinone 8 + 0.00793966 Menaquinone 8 + 0.00858713 phosphatidylethanolamine dioctadecanoyl + 0.00858713 Phosphatidylglycerol dioctadecanoyl + 0.00793966 Ubiquinone-8 + 0.00180606 Peptidoglycan polymer (n subunits) + 0.00180606 glycerol teichoic acid (n=45), linked, unsubstituted + 0.00180606 glycerol teichoic acid (n=45), linked, D-ala substituted + 0.00180606 glycerol teichoic acid (n=45), linked, glucose substituted + 0.00858713 Diisoheptadecanoylphosphatidylethanolamine + 0.00858713 Dianteisoheptadecanoylphosphatidylethanolamine + 0.00858713 Diisoheptadecanoylphosphatidylglycerol + 0.00858713 Dianteisoheptadecanoylphosphatidylglycerol + 0.00180606 Stearoyllipoteichoic acid (n=24), linked, unsubstituted + 0.00180606 Isoheptadecanoyllipoteichoic acid (n=24), linked, unsubstituted + 0.00180606 Anteisoheptadecanoyllipoteichoic acid (n=24), linked, unsubstituted + 0.00180606 Stearoyllipoteichoic acid (n=24), linked, glucose substituted + 0.00180606 Isoheptadecanoyllipoteichoic acid (n=24), linked, glucose substituted + 0.00180606 Anteisoheptadecanoyllipoteichoic acid (n=24), linked, glucose substituted + 0.00180606 Stearoyllipoteichoic acid (n=24), linked, N-acetyl-D-glucosamine + 0.00180606 Isoheptadecanoyllipoteichoic acid (n=24), linked, N-acetyl-D-glucosamine + 0.00180606 Anteisoheptadecanoyllipoteichoic acid (n=24), linked, N-acetyl-D-glucosamine + 0.00180606 Stearoyllipoteichoic acid (n=24), linked, D-alanine substituted + 0.00180606 Isoheptadecanoyllipoteichoic acid (n=24), linked, D-alanine substituted + 0.00180606 Anteisoheptadecanoyllipoteichoic acid (n=24), linked, D-alanine substituted + 0.00858713 Stearoylcardiolipin (B. subtilis) + 0.00858713 Isoheptadecanoylcardiolipin (B. subtilis) + 0.00858713 Anteisoheptadecanoylcardiolipin (B. subtilis) + Protein biosynthesis + DNA replication + RNA transcription => 45.354 H2O + 41.257 ADP + 41.2491 Phosphate + 0.1849 PPi + 0.00793966 Dimethylbenzimidazole + 0.00793966 Cobinamide + Biomass + 0.00793966 apo-ACP + 0.00722423 Peptidoglycan polymer (n-1 subunits) | cytosol | - | - | -
rxn10199_c: Peptidoglycan subunit synthesis | Undecaprenyl-diphospho-N-acetylmuramoyl--N-acetylglucosamine-L-ala-D-glu-meso-2-6-diaminopimeloyl-D-ala-D-ala + Peptidoglycan polymer (n-1 subunits) <=> Bactoprenyl diphosphate + Peptidoglycan polymer (n subunits) | cytosol | - | 585524_._3_._peg_._480 or 585524_._3_._peg_._7 | -
rxn10194_c: Teichoic acid (unsubstituted) export | Prenol-45n teichoic acid + Peptidoglycan polymer (n-1 subunits) => H+ + Undecaprenylphosphate + glycerol teichoic acid (n=45), linked, unsubstituted | cytosol | 3.6.3.40 | - | -
rxn10196_c: Teichoic acid (D-alanine substituted) export | Prenol-45n teichoic acid-alanine substituted + Peptidoglycan polymer (n-1 subunits) => H+ + Undecaprenylphosphate + glycerol teichoic acid (n=45), linked, D-ala substituted | cytosol | 3.6.3.40 | - | -
rxn10195_c: Teichoic acid (glucose substituted) export | Prenol-45n teichoic acid-glucose substituted + Peptidoglycan polymer (n-1 subunits) => H+ + Undecaprenylphosphate + glycerol teichoic acid (n=45), linked, glucose substituted | cytosol | 3.6.3.40 | - | -
rxn10261_c: isotetradecanoyl-CDPdiacylglycerol:sn-glycerol-3-phosphate 3-phosphatidyltransferase | Glycerol-3-phosphate + CDP-1,2-diisotetradecanoylglycerol <=> CMP + Diisotetradecanoylphosphatidylglycerophosphate | cytosol | 2.7.8.5 | 585524_._3_._peg_._1460 | -
rxn09108_c: Phosphatidylglycerol synthase (n-C12:0) | Glycerol-3-phosphate + CDP-1,2-didodecanoylglycerol <=> CMP + Phosphatidylglycerophosphate didodecanoyl | cytosol | 2.7.8.5 | 585524_._3_._peg_._1460 | -
rxn09112_c: Phosphatidylglycerol synthase (n-C16:1) | Glycerol-3-phosphate + CDP-1,2-dihexadec-9-enoylglycerol <=> CMP + Phosphatidylglycerophosphate dihexadec-9-enoyl | cytosol | 2.7.8.5 | 585524_._3_._peg_._1460 | -
rxn08822_c: Lysophospholipase L2 (2-acylglycerophosphotidate, n-C18:0) | 2 H+ + Glycerol-3-phosphate + ocdca => H2O + 2-octadecanoyl-sn-glycerol 3-phosphate | cytosol | 3.1.1.5 | - | -
rxn09128_c: Phospholipase A1 (phosphatidate, n-C18:0) (periplasm) | H+ + ocdca + 2-octadecanoyl-sn-glycerol 3-phosphate => H2O + 1,2-dioctadecanoyl-sn-glycerol 3-phosphate | cytosol | 3.1.1.32 | - | -
rxn08311_c: CDP-diacylglycerol synthetase (n-C18:0) | CTP + 1,2-dioctadecanoyl-sn-glycerol 3-phosphate <=> PPi + H+ + CDP-1,2-dioctadecanoylglycerol | cytosol | 2.7.7.41 | 585524_._3_._peg_._1401 | -
rxn08299_c: diacylglycerol kinase (n-C18:0) | ADP + 1,2-dioctadecanoyl-sn-glycerol 3-phosphate => ATP + 1,2-Diacyl-sn-glycerol dioctadecanoyl | cytosol | 2.7.1.107 | - | -
rxn10282_c: stearoyl-UDP-glucosyltransferase (monoglucosyl) | UDP-glucose + 1,2-Diacyl-sn-glycerol dioctadecanoyl => UDP + Monoglucosyl-1,2 distearoylglycerol | cytosol | - | - | -
rxn10273_c: stearoyl-UDP-glucosyltransferase (diglucosyl) | UDP-glucose + Monoglucosyl-1,2 distearoylglycerol => UDP + Diglucosyl-1,2 distearoylglycerol | cytosol | - | - | -
rxn10291_c: stearoyl-lipoteichoic acid synthesis (n=24), linked, unsubstituted | 24 CDPglycerol + Diglucosyl-1,2 distearoylglycerol <=> 24 CMP + 24 H+ + Stearoyllipoteichoic acid (n=24), linked, unsubstituted | cytosol | 2.7.8.12 | 585524_._3_._peg_._1589 | -
rxn10300_c: stearoyl-lipoteichoic acid synthesis (n=24), linked, glucose substituted | 24 UDP-glucose + Stearoyllipoteichoic acid (n=24), linked, unsubstituted <=> 24 UDP + Stearoyllipoteichoic acid (n=24), linked, glucose substituted | cytosol | 2.4.1.52 | 585524_._3_._peg_._1594 | -
rxn10318_c: stearoyl-lipoteichoic acid synthesis (n=24), unlinked, D-alanine substituted | 24 ATP + 24 D-Alanine + Stearoyllipoteichoic acid (n=24), linked, unsubstituted => 24 PPi + 24 AMP + 48 H+ + Stearoyllipoteichoic acid (n=24), linked, D-alanine substituted | cytosol | - | 585524_._3_._peg_._676 | -
rxn10309_c: stearoyl-lipoteichoic acid synthesis (n=24), linked, N-acetylglucosamine substituted | 24 UDP-N-acetylglucosamine + Stearoyllipoteichoic acid (n=24), linked, unsubstituted => 24 UDP + Stearoyllipoteichoic acid (n=24), linked, N-acetyl-D-glucosamine | cytosol | 2.7.8.- | - | -
rxn10205_c: isoheptadecanoyl-glycerol-3-phosphate O-acyltransferase | Glycerol-3-phosphate + fa11coa => CoA + 1-isoheptadecanoyl-sn-glycerol 3-phosphate | cytosol | 2.3.1.15 | - | -
rxn10214_c: isoheptadecanoyl-1-acylglycerol-3-phosphate O-acyltransferase | fa11coa + 1-isoheptadecanoyl-sn-glycerol 3-phosphate => CoA + H+ + 1,2-diisoheptadecanoyl-sn-glycerol 3-phosphate | cytosol | 2.3.1.51 | - | -
rxn10220_c: isoheptadecanoyl-phosphatidate cytidylyltransferase | CTP + 1,2-diisoheptadecanoyl-sn-glycerol 3-phosphate <=> PPi + H+ + CDP-1,2-diisoheptadecanoylglycerol | cytosol | 2.7.7.41 | 585524_._3_._peg_._1401 | -
rxn10226_c: isoheptadecanoyl-CDPdiacylglycerol-serine O-phosphatidyltransferase | L-Serine + CDP-1,2-diisoheptadecanoylglycerol => CMP + 2 H+ + Diisoheptadecanoylphosphatidylserine | cytosol | 2.7.8.8 | - | -
rxn10232_c: isoheptadecanoyl-phosphatidylserine decarboxylase | 2 H+ + Diisoheptadecanoylphosphatidylserine => CO2 + Diisoheptadecanoylphosphatidylethanolamine | cytosol | 4.1.1.65 | - | -
rxn10253_c: isoheptadecanoyl-Diacylglycerol kinase | ADP + 1,2-diisoheptadecanoyl-sn-glycerol 3-phosphate => ATP + 1,2-Diisoheptadecanoyl-sn-glycerol | cytosol | 2.7.1.107 | - | -
rxn10283_c: isoheptadecanoyl-UDP-glucosyltransferase (monoglucosyl) | UDP-glucose + 1,2-Diisoheptadecanoyl-sn-glycerol => UDP + Monoglucosyl-1,2 diisoheptadecanoylglycerol | cytosol | - | - | -
rxn10274_c: isoheptadecanoyl-UDP-glucosyltransferase (diglucosyl) | UDP-glucose + Monoglucosyl-1,2 diisoheptadecanoylglycerol => UDP + Diglucosyl-1,2 diisoheptadecanoylglycerol | cytosol | - | - | -
rxn10292_c: isoheptadecanoyl-lipoteichoic acid synthesis (n=24), linked, unsubstituted | 24 CDPglycerol + Diglucosyl-1,2 diisoheptadecanoylglycerol <=> 24 CMP + 24 H+ + Isoheptadecanoyllipoteichoic acid (n=24), linked, unsubstituted | cytosol | 2.7.8.12 | 585524_._3_._peg_._1589 | -
rxn10301_c: isoheptadecanoyl-lipoteichoic acid synthesis (n=24), linked, glucose substituted | 24 UDP-glucose + Isoheptadecanoyllipoteichoic acid (n=24), linked, unsubstituted <=> 24 UDP + Isoheptadecanoyllipoteichoic acid (n=24), linked, glucose substituted | cytosol | 2.4.1.52 | 585524_._3_._peg_._1594 | -
rxn10319_c: isoheptadecanoyl-lipoteichoic acid synthesis (n=24), unlinked, D-alanine substituted | 24 ATP + 24 D-Alanine + Isoheptadecanoyllipoteichoic acid (n=24), linked, unsubstituted => 24 PPi + 24 AMP + 48 H+ + Isoheptadecanoyllipoteichoic acid (n=24), linked, D-alanine substituted | cytosol | - | 585524_._3_._peg_._676 | -
rxn10310_c: isoheptadecanoyl-lipoteichoic acid synthesis (n=24), linked, N-acetylglucosamine substituted | 24 UDP-N-acetylglucosamine + Isoheptadecanoyllipoteichoic acid (n=24), linked, unsubstituted => 24 UDP + Isoheptadecanoyllipoteichoic acid (n=24), linked, N-acetyl-D-glucosamine | cytosol | 2.7.8.- | - | -
rxn10227_c: anteisoheptadecanoyl-CDPdiacylglycerol-serine O-phosphatidyltransferase | L-Serine + CDP-1,2-dianteisoheptadecanoylglycerol => CMP + 2 H+ + Dianteisoheptadecanoylphosphatidylserine | cytosol | 2.7.8.8 | - | -
rxn10233_c: anteisoheptadecanoyl-phosphatidylserine decarboxylase | 2 H+ + Dianteisoheptadecanoylphosphatidylserine => CO2 + Dianteisoheptadecanoylphosphatidylethanolamine | cytosol | 4.1.1.65 | - | -
rxn10254_c: anteisoheptadecanoyl-Diacylglycerol kinase | ADP + 1,2-dianteisoheptadecanoyl-sn-glycerol 3-phosphate => ATP + 1,2-Dianteisoheptadecanoyl-sn-glycerol | cytosol | 2.7.1.107 | - | -
rxn10284_c: anteisoheptadecanoyl-UDP-glucosyltransferase (monoglucosyl) | UDP-glucose + 1,2-Dianteisoheptadecanoyl-sn-glycerol => UDP + Monoglucosyl-1,2 dianteisoheptadecanoylglycerol | cytosol | - | - | -
rxn10275_c: anteisoheptadecanoyl-UDP-glucosyltransferase (diglucosyl) | UDP-glucose + Monoglucosyl-1,2 dianteisoheptadecanoylglycerol => UDP + Diglucosyl-1,2 dianteisoheptadecanoylglycerol | cytosol | - | - | -
rxn10293_c: anteisoheptadecanoyl-lipoteichoic acid synthesis (n=24), linked, unsubstituted | 24 CDPglycerol + Diglucosyl-1,2 dianteisoheptadecanoylglycerol <=> 24 CMP + 24 H+ + Anteisoheptadecanoyllipoteichoic acid (n=24), linked, unsubstituted | cytosol | 2.7.8.12 | 585524_._3_._peg_._1589 | -
rxn10302_c: anteisoheptadecanoyl-lipoteichoic acid synthesis (n=24), linked, glucose substituted | 24 UDP-glucose + Anteisoheptadecanoyllipoteichoic acid (n=24), linked, unsubstituted <=> 24 UDP + Anteisoheptadecanoyllipoteichoic acid (n=24), linked, glucose substituted | cytosol | 2.4.1.52 | 585524_._3_._peg_._1594 | -
rxn10320_c: anteisoheptadecanoyl-lipoteichoic acid synthesis (n=24), unlinked, D-alanine substituted | 24 ATP + 24 D-Alanine + Anteisoheptadecanoyllipoteichoic acid (n=24), linked, unsubstituted => 24 PPi + 24 AMP + 48 H+ + Anteisoheptadecanoyllipoteichoic acid (n=24), linked, D-alanine substituted | cytosol | - | 585524_._3_._peg_._676 | -
rxn10311_c: anteisoheptadecanoyl-lipoteichoic acid synthesis (n=24), linked, N-acetylglucosamine substituted | 24 UDP-N-acetylglucosamine + Anteisoheptadecanoyllipoteichoic acid (n=24), linked, unsubstituted => 24 UDP + Anteisoheptadecanoyllipoteichoic acid (n=24), linked, N-acetyl-D-glucosamine | cytosol | 2.7.8.- | - | -
rxn05451_c: 12-methyl-tetra-decanoyl-ACP:[acyl-carrier-protein] transferase | CoA + 2 H+ + 12-methyl-tetra-decanoyl-ACP <=> fa4coa + ACP | cytosol | 2.3.1.0 | 585524_._3_._peg_._202 | -
rxn05455_c: 12-methyl-tridecanoyl-ACP:[acyl-carrier-protein] transferase | CoA + 2 H+ + 12-methyl-tridecanoyl-ACP <=> fa1coa + ACP | cytosol | 2.3.1.0 | 585524_._3_._peg_._202 | -
rxn05454_c: 15-methyl-hexa-decanoyl-ACP:[acyl-carrier-protein] transferase | CoA + 2 H+ + 15-methyl-hexa-decanoyl-ACP <=> fa11coa + ACP | cytosol | 2.3.1.0 | 585524_._3_._peg_._202 | -
rxn05456_c: 14-methyl-pentadecanoyl-ACP:[acyl-carrier-protein] transferase | CoA + 2 H+ + 14-methyl-pentadecanoyl-ACP <=> fa6coa + ACP | cytosol | 2.3.1.0 | 585524_._3_._peg_._202 | -
rxn05383_c: 3-methylbutanoyl-CoA:[acyl-carrier-protein] transferase | Isovaleryl-CoA + ACP <=> CoA + H+ + isovaleryl-ACP | cytosol | 2.3.1.0 | 585524_._3_._peg_._202 | -
rxn05384_c: 3-methylbutanoyl-ACP:malonyl-[acyl-carrier-protein] C-acyltransferase (decarboxylating) | Malonyl-acyl-carrierprotein- + isovaleryl-ACP => CO2 + ACP + 5-methyl-3-oxo-hexanoyl-ACP | cytosol | 2.3.1.0 | 585524_._3_._peg_._200 and 585524_._3_._peg_._204 | -
rxn05385_c: 5-methyl-3-oxo-hexanoyl-ACP:NADP+ oxidoreductase | NADPH + H+ + 5-methyl-3-oxo-hexanoyl-ACP => NADP + 5-methyl-3-hydroxy-hexanoyl-ACP | cytosol | 1.1.1.0 | - | -
rxn05386_c: 5-methyl-3-hydroxy-hexanoyl-ACP hydro-lyase | 5-methyl-3-hydroxy-hexanoyl-ACP => H2O + 5-methyl-trans-hex-2-enoyl-ACP | cytosol | 4.2.1.0 | - | -
rxn05439_c: 5-methyl-trans-hex-2-enoyl-ACP:NAD+ oxidoreductase (A-specific) | NADH + H+ + 5-methyl-trans-hex-2-enoyl-ACP => NAD + 5-methyl-hexanoyl-ACP | cytosol | 1.3.1.0 | 585524_._3_._peg_._210 | -
rxn05388_c: 5-methyl-hexanoyl-ACP:malonyl-[acyl-carrier-protein] C-acyltransferase (decarboxylating) | Malonyl-acyl-carrierprotein- + 5-methyl-hexanoyl-ACP => CO2 + ACP + 7-methyl-3-oxo-octanoyl-ACP | cytosol | 2.3.1.0 | 585524_._3_._peg_._200 and 585524_._3_._peg_._204 | -
rxn05389_c: 7-methyl-3-oxo-octanoyl-ACP:NADP+ oxidoreductase | NADPH + H+ + 7-methyl-3-oxo-octanoyl-ACP => NADP + 7-methyl-3-hydroxy-octanoyl-ACP | cytosol | 1.1.1.0 | - | -
rxn05390_c: 7-methyl-3-hydroxy-octanoyl-ACP hydro-lyase | 7-methyl-3-hydroxy-octanoyl-ACP => H2O + 7-methyl-trans-oct-2-enoyl-ACP | cytosol | 4.2.1.0 | - | -
rxn05440_c: 7-methyl-trans-oct-2-enoyl-ACP:NAD+ oxidoreductase (A-specific) | NADH + H+ + 7-methyl-trans-oct-2-enoyl-ACP => NAD + 7-methyl-octanoyl-ACP | cytosol | 1.3.1.0 | 585524_._3_._peg_._210 | -
rxn05392_c: 7-methyl-octanoyl-ACP:malonyl-[acyl-carrier-protein] C-acyltransferase (decarboxylating) | Malonyl-acyl-carrierprotein- + 7-methyl-octanoyl-ACP => CO2 + ACP + 9-methyl-3-oxo-decanoyl-ACP | cytosol | 2.3.1.0 | 585524_._3_._peg_._200 and 585524_._3_._peg_._204 | -
rxn05393_c: 9-methyl-3-oxo-decanoyl-ACP:NADP+ oxidoreductase | NADPH + H+ + 9-methyl-3-oxo-decanoyl-ACP => NADP + 9-methyl-3-hydroxy-decanoyl-ACP | cytosol | 1.1.1.0 | - | -
rxn05394_c: 9-methyl-3-hydroxy-decanoyl-ACP hydro-lyase | 9-methyl-3-hydroxy-decanoyl-ACP => H2O + 9-methyl-trans-dec-2-enoyl-ACP | cytosol | 4.2.1.0 | - | -
rxn05441_c: 9-methyl-trans-dec-2-enoyl-ACP:NAD+ oxidoreductase (A-specific) | NADH + H+ + 9-methyl-trans-dec-2-enoyl-ACP => NAD + 9-methyl-decanoyl-ACP | cytosol | 1.3.1.0 | 585524_._3_._peg_._210 | -
rxn05396_c: 9-methyl-decanoyl-ACP:malonyl-[acyl-carrier-protein] C-acyltransferase (decarboxylating) | Malonyl-acyl-carrierprotein- + 9-methyl-decanoyl-ACP => CO2 + ACP + 11-methyl-3-oxo-dodecanoyl-ACP | cytosol | 2.3.1.0 | 585524_._3_._peg_._200 and 585524_._3_._peg_._204 | -
rxn05397_c: 11-methyl-3-oxo-dodecanoyl-ACP:NADP+ oxidoreductase | NADPH + H+ + 11-methyl-3-oxo-dodecanoyl-ACP => NADP + 11-methyl-3-hydroxy-dodecanoyl-ACP | cytosol | 1.1.1.0 | - | -
rxn05398_c: 11-methyl-3-hydroxy-dodecanoyl-ACP hydro-lyase | 11-methyl-3-hydroxy-dodecanoyl-ACP => H2O + 11-methyl-trans-dodec-2-enoyl-ACP | cytosol | 4.2.1.0 | - | -
rxn05442_c: 11-methyl-trans-dodec-2-enoyl-ACP:NAD+ oxidoreductase (A-specific) | NADH + H+ + 11-methyl-trans-dodec-2-enoyl-ACP => NAD + 11-methyl-dodecanoyl-ACP | cytosol | 1.3.1.0 | 585524_._3_._peg_._210 | -
rxn05400_c: 11-methyl-dodecanoyl-ACP:malonyl-[acyl-carrier-protein] C-acyltransferase (decarboxylating) | Malonyl-acyl-carrierprotein- + 11-methyl-dodecanoyl-ACP => CO2 + ACP + 13-methyl-3-oxo-tetra-decanoyl-ACP | cytosol | 2.3.1.0 | 585524_._3_._peg_._200 and 585524_._3_._peg_._204 | -
rxn05401_c: 13-methyl-3-oxo-tetra-decanoyl-ACP:NADP+ oxidoreductase | NADPH + H+ + 13-methyl-3-oxo-tetra-decanoyl-ACP => NADP + 13-methyl-3-hydroxy-tetra-decanoyl-ACP | cytosol | 1.1.1.0 | - | -
rxn05402_c: 13-methyl-3-hydroxy-tetra-decanoyl-ACP hydro-lyase | 13-methyl-3-hydroxy-tetra-decanoyl-ACP => H2O + 13-methyl-trans-tetra-dec-2-enoyl-ACP | cytosol | 4.2.1.0 | - | -
rxn05443_c: 13-methyl-trans-tetra-dec-2-enoyl-ACP:NAD+ oxidoreductase (A-specific) | NADH + H+ + 13-methyl-trans-tetra-dec-2-enoyl-ACP => NAD + 13-methyl-tetra-decanoyl-ACP | cytosol | 1.3.1.0 | 585524_._3_._peg_._210 | -
rxn05404_c: 13-methyl-tetra-decanoyl-ACP:malonyl-[acyl-carrier-protein] C-acyltransferase (decarboxylating) | Malonyl-acyl-carrierprotein- + 13-methyl-tetra-decanoyl-ACP => CO2 + ACP + 15-methyl-3-oxo-hexa-decanoyl-ACP | cytosol | 2.3.1.0 | 585524_._3_._peg_._200 and 585524_._3_._peg_._204 | -
rxn05405_c: 15-methyl-3-oxo-hexa-decanoyl-ACP:NADP+ oxidoreductase | NADPH + H+ + 15-methyl-3-oxo-hexa-decanoyl-ACP => NADP + 15-methyl-3-hydroxy-hexa-decanoyl-ACP | cytosol | 1.1.1.0 | - | -
rxn05406_c: 15-methyl-3-hydroxy-hexa-decanoyl-ACP hydro-lyase | 15-methyl-3-hydroxy-hexa-decanoyl-ACP => H2O + 15-methyl-trans-hexa-dec-2-enoyl-ACP | cytosol | 4.2.1.0 | - | -
rxn05444_c: 15-methyl-trans-hexa-dec-2-enoyl-ACP:NAD+ oxidoreductase (A-specific) | NADH + H+ + 15-methyl-trans-hexa-dec-2-enoyl-ACP => NAD + 15-methyl-hexa-decanoyl-ACP | cytosol | 1.3.1.0 | 585524_._3_._peg_._210 | -
rxn05360_c: 4-methyl-3-oxo-hexanoyl-ACP:NADP+ oxidoreductase | NADPH + H+ + 4-methyl-3-oxo-hexanoyl-ACP => NADP + 4-methyl-3-hydroxy-hexanoyl-ACP | cytosol | 1.1.1.0 | - | -
rxn05361_c: 4-methyl-3-hydroxy-hexanoyl-ACP hydro-lyase | 4-methyl-3-hydroxy-hexanoyl-ACP => H2O + 4-methyl-trans-hex-2-enoyl-ACP | cytosol | 4.2.1.0 | - | -
rxn05433_c: 4-methyl-trans-hex-2-enoyl-ACP:NAD+ oxidoreductase (A-specific) | NADH + H+ + 4-methyl-trans-hex-2-enoyl-ACP => NAD + 4-methyl-hexanoyl-ACP | cytosol | 1.3.1.0 | 585524_._3_._peg_._210 | -
rxn05363_c: 4-methyl-hexanoyl-ACP:malonyl-[acyl-carrier-protein] C-acyltransferase (decarboxylating) | Malonyl-acyl-carrierprotein- + 4-methyl-hexanoyl-ACP => CO2 + ACP + 6-methyl-3-oxo-octanoyl-ACP | cytosol | 2.3.1.0 | 585524_._3_._peg_._200 and 585524_._3_._peg_._204 | -
rxn05364_c: 6-methyl-3-oxo-octanoyl-ACP:NADP+ oxidoreductase | NADPH + H+ + 6-methyl-3-oxo-octanoyl-ACP => NADP + 6-methyl-3-hydroxy-octanoyl-ACP | cytosol | 1.1.1.0 | - | -
rxn05365_c: 6-methyl-3-hydroxy-octanoyl-ACP hydro-lyase | 6-methyl-3-hydroxy-octanoyl-ACP => H2O + 6-methyl-trans-oct-2-enoyl-ACP | cytosol | 4.2.1.0 | - | -
rxn05434_c: 6-methyl-trans-oct-2-enoyl-ACP:NAD+ oxidoreductase (A-specific) | NADH + H+ + 6-methyl-trans-oct-2-enoyl-ACP => NAD + 6-methyl-octanoyl-ACP | cytosol | 1.3.1.0 | 585524_._3_._peg_._210 | -
rxn05367_c: 6-methyl-octanoyl-ACP:malonyl-[acyl-carrier-protein] C-acyltransferase (decarboxylating) | Malonyl-acyl-carrierprotein- + 6-methyl-octanoyl-ACP => CO2 + ACP + 8-methyl-3-oxo-decanoyl-ACP | cytosol | 2.3.1.0 | 585524_._3_._peg_._200 and 585524_._3_._peg_._204 | -
rxn05368_c: 8-methyl-3-oxo-decanoyl-ACP:NADP+ oxidoreductase | NADPH + H+ + 8-methyl-3-oxo-decanoyl-ACP => NADP + 8-methyl-3-hydroxy-decanoyl-ACP | cytosol | 1.1.1.0 | - | -
rxn05369_c: 8-methyl-3-hydroxy-decanoyl-ACP hydro-lyase | 8-methyl-3-hydroxy-decanoyl-ACP => H2O + 8-methyl-trans-dec-2-enoyl-ACP | cytosol | 4.2.1.0 | - | -
rxn05435_c: 8-methyl-trans-dec-2-enoyl-ACP:NAD+ oxidoreductase (A-specific) | NADH + H+ + 8-methyl-trans-dec-2-enoyl-ACP => NAD + 8-methyl-decanoyl-ACP | cytosol | 1.3.1.0 | 585524_._3_._peg_._210 | -
rxn05371_c: 8-methyl-decanoyl-ACP:malonyl-[acyl-carrier-protein] C-acyltransferase (decarboxylating) | Malonyl-acyl-carrierprotein- + 8-methyl-decanoyl-ACP => CO2 + ACP + 10-methyl-3-oxo-dodecanoyl-ACP | cytosol | 2.3.1.0 | 585524_._3_._peg_._200 and 585524_._3_._peg_._204 | -
rxn05372_c: 10-methyl-3-oxo-dodecanoyl-ACP:NADP+ oxidoreductase | NADPH + H+ + 10-methyl-3-oxo-dodecanoyl-ACP => NADP + 10-methyl-3-hydroxy-dodecanoyl-ACP | cytosol | 1.1.1.0 | - | -
rxn05373_c: 10-methyl-3-hydroxy-dodecanoyl-ACP hydro-lyase | 10-methyl-3-hydroxy-dodecanoyl-ACP => H2O + 10-methyl-trans-dodec-2-enoyl-ACP | cytosol | 4.2.1.0 | - | -
rxn05436_c: 10-methyl-trans-dodec-2-enoyl-ACP:NAD+ oxidoreductase (A-specific) | NADH + H+ + 10-methyl-trans-dodec-2-enoyl-ACP => NAD + 10-methyl-dodecanoyl-ACP | cytosol | 1.3.1.0 | 585524_._3_._peg_._210 | -
rxn05375_c: 10-methyl-dodecanoyl-ACP:malonyl-[acyl-carrier-protein] C-acyltransferase (decarboxylating) | Malonyl-acyl-carrierprotein- + 10-methyl-dodecanoyl-ACP => CO2 + ACP + 12-methyl-3-oxo-tetra-decanoyl-ACP | cytosol | 2.3.1.0 | 585524_._3_._peg_._200 and 585524_._3_._peg_._204 | -
rxn05376_c: 12-methyl-3-oxo-tetra-decanoyl-ACP:NADP+ oxidoreductase | NADPH + H+ + 12-methyl-3-oxo-tetra-decanoyl-ACP => NADP + 12-methyl-3-hydroxy-tetra-decanoyl-ACP | cytosol | 1.1.1.0 | - | -
rxn05377_c: 12-methyl-3-hydroxy-tetra-decanoyl-ACP hydro-lyase | 12-methyl-3-hydroxy-tetra-decanoyl-ACP => H2O + 12-methyl-trans-tetra-dec-2-enoyl-ACP | cytosol | 4.2.1.0 | - | -
rxn05437_c: 12-methyl-trans-tetra-dec-2-enoyl-ACP:NAD+ oxidoreductase (A-specific) | NADH + H+ + 12-methyl-trans-tetra-dec-2-enoyl-ACP => NAD + 12-methyl-tetra-decanoyl-ACP | cytosol | 1.3.1.0 | 585524_._3_._peg_._210 | -
rxn05379_c: 12-methyl-tetra-decanoyl-ACP:malonyl-[acyl-carrier-protein] C-acyltransferase (decarboxylating) | Malonyl-acyl-carrierprotein- + 12-methyl-tetra-decanoyl-ACP => CO2 + ACP + 14-methyl-3-oxo-hexa-decanoyl-ACP | cytosol | 2.3.1.0 | 585524_._3_._peg_._200 and 585524_._3_._peg_._204 | -
rxn05380_c: 14-methyl-3-oxo-hexa-decanoyl-ACP:NADP+ oxidoreductase | NADPH + H+ + 14-methyl-3-oxo-hexa-decanoyl-ACP => NADP + 14-methyl-3-hydroxy-hexa-decanoyl-ACP | cytosol | 1.1.1.0 | - | -
rxn05381_c: 14-methyl-3-hydroxy-hexa-decanoyl-ACP hydro-lyase | 14-methyl-3-hydroxy-hexa-decanoyl-ACP => H2O + 14-methyl-trans-hexa-dec-2-enoyl-ACP | cytosol | 4.2.1.0 | - | -
rxn05438_c: 14-methyl-trans-hexa-dec-2-enoyl-ACP:NAD+ oxidoreductase (A-specific) | NADH + H+ + 14-methyl-trans-hexa-dec-2-enoyl-ACP => NAD + 14-methyl-hexa-decanoyl-ACP | cytosol | 1.3.1.0 | 585524_._3_._peg_._210 | -
rxn13783_c: DNA replication | => DNA replication | cytosol | - | (585524_._3_._peg_._1369 or 585524_._3_._peg_._92) and (585524_._3_._peg_._1383 or 585524_._3_._peg_._874) and (585524_._3_._peg_._304 or 585524_._3_._peg_._697) and 585524_._3_._peg_._1347 and 585524_._3_._peg_._1348 and 585524_._3_._peg_._1356 and 585524_._3_._peg_._1376 and 585524_._3_._peg_._1377 and 585524_._3_._peg_._1584 and 585524_._3_._peg_._284 and 585524_._3_._peg_._298 and 585524_._3_._peg_._334 and 585524_._3_._peg_._357 and 585524_._3_._peg_._439 and 585524_._3_._peg_._537 and 585524_._3_._peg_._539 and 585524_._3_._peg_._540 and 585524_._3_._peg_._935 and 585524_._3_._peg_._936 | -